EMBL GEMs Ardenticatena maritima 110S: Reactions with no subsystem
Organism: Ardenticatena maritima 110S
16 reactions and 12 genes.

reaction | equation | compartment | EC | gene rule | PMID
ALAD_syn: L-alanine dehydrogenase | H+ + NADH + Ammonium + Pyruvate => L-Alanine + H2O + NAD+ | cytosol | 1.4.1.1 | WP_054493328.1 | -
Growth: Biomass reaction | 0.000215957 10-Formyltetrahydrofolate + 0.497466 L-Alanine + 0.000215957 S-Adenosyl-L-methionine + 0.286451 L-Arginine + 0.233442 L-Asparagine + 0.233442 L-Aspartate + 52.4155 ATP + 0.00504062 Calcium + 0.00504062 Chloride + 0.000557809 CoA + 9.68419e-05 Co2+ + 0.129292 CTP + 0.000686609 Cu2+ + 0.0886878 L-Cysteine + 0.0253397 DATP + 0.0261638 DCTP + 0.0261638 DGTP + 0.0253397 DTTP + 0.000215957 FAD + 0.00650293 Fe2+ + 0.00756142 Fe3+ + 0.254849 L-Glutamine + 0.254849 L-Glutamate + 0.59329 Glycine + 0.208303 GTP + 47.0666 H2O + 0.0917461 L-Histidine + 0.281354 L-Isoleucine + 0.189029 Potassium + 0.436303 L-Leucine + 0.332324 L-Lysine + 0.148832 L-Methionine + 0.00840103 Magnesium + 0.000215957 5,10-Methylenetetrahydrofolate + 0.000669178 Mn2+ + 9.68419e-05 Menaquinol 8 + 0.00177318 NAD+ + 0.000432883 NADP+ + 0.179414 L-Phenylalanine + 0.214074 L-Proline + 0.000215957 Pyridoxal 5'-phosphate + 0.000215957 Riboflavin + 0.208977 L-Serine + 0.004201 Sulfate + 0.000215957 5,6,7,8-Tetrahydrofolate + 0.000215957 Thiamine diphosphate + 0.245675 L-Threonine + 0.0550478 L-Tryptophan + 0.133541 L-Tyrosine + 0.0968419 Undecaprenyl-diphospho-N-acetylmuramoyl-(N-acetylglucosamine)-L-ala-D-glu-meso-2,6-diaminopimeloyl-D-ala-D-ala + 0.139553 UTP + 0.409798 L-Valine + 0.000330231 Zinc => 52.2462 ADP + 52.2462 H+ + 52.242 Phosphate + 0.749462 Diphosphate | cytosol | - | - | -
CYSTS_2: Cystathionine b synthase | L-Homocysteine + L-Serine => H2O + L Cystathionine | cytosol | - | - | -
CYSTGL_1: Cystathionine g lyase | H2O + L Cystathionine => 2-Oxobutanoate + L-Cysteine + Ammonium | cytosol | - | WP_054494356.1 | -
CYSLY3: Cysteine lyase (nadph) | L-Cysteine + H+ + NADPH => L-Alanine + Hydrogen sulfide + NADP+ | cytosol | - | WP_054491542.1 | -
SCYSSL_1: SCYSSL | 2 Reduced glutathione + S-Sulfo-L-cysteine <=> L-Cysteine + Oxidized glutathione + H+ + Sulfite | cytosol | - | - | -
H2CO3D2: Carboxylic acid dissociation | H+ + Bicarbonate <=> Carbonic acid | cytosol | - | - | -
HACD1_2: 3 hydroxyacyl CoA dehydrogenase  acetoacetyl CoA | Acetoacetyl-CoA + H+ + NADH <=> NAD+ + S 3 Hydroxybutyryl CoA | cytosol | - | WP_054492657.1 or WP_054494299.1 | -
ECOAH1_2: 3 hydroxyacyl CoA dehydratase  3 hydroxybutanoyl CoA | S 3 Hydroxybutyryl CoA <=> Crotonoyl-CoA + H2O | cytosol | - | - | -
HMGCOASi: Hydroxymethylglutaryl CoA synthase (ir) | Acetoacetyl-CoA + Acetyl-CoA + H2O => CoA + H+ + Hydroxymethylglutaryl CoA | cytosol | 2.3.3.10 | WP_054493207.1 | -
HMGCOARi: Hydroxymethylglutaryl CoA reductase (ir) | 2 H+ + 2 NADPH + Hydroxymethylglutaryl CoA => CoA + 2 NADP+ + R Mevalonate | cytosol | 1.1.1.34 | WP_082374257.1 | -
ICH: IMP cyclohydrolase | 5-Formamido-1-(5-phospho-D-ribosyl)imidazole-4-carboxamide => H2O + IMP | cytosol | 3.5.4.10 | WP_054494156.1 | -
KARA1i: Acetohydroxy acid isomeroreductase | (S)-2-Acetolactate + H+ + NADPH => (R)-2,3-Dihydroxy-3-methylbutanoate + NADP+ | cytosol | 1.1.1.86 | WP_054493901.1 | -
NCTPPRT: Nicotinate phosphoribosyltransferase | Nicotinate D-ribonucleotide + Diphosphate <=> H+ + Nicotinate + 5-Phospho-alpha-D-ribose 1-diphosphate | cytosol | - | WP_054492436.1 | -
PGK_1: Phosphoglycerate kinase | 3-Phospho-D-glyceroyl phosphate + ADP <=> 3-Phospho-D-glycerate + ATP | cytosol | - | WP_054492804.1 | -
PGM_1: Phosphoglycerate mutase | 3-Phospho-D-glycerate <=> D-Glycerate 2-phosphate | cytosol | 5.4.2.12 | WP_054492098.1 | -